One subsystem of AGORA2 Klebsiella pneumoniae VAKPC278, a genome-scale metabolic model of Klebsiella pneumoniae VAKPC278, version 2.01: 8 reactions and 2 genes.
Reactions are grouped by the subsystem they have in other AGORA2 strains.

1. 2-fluorobenzoate,NADH:oxygen oxidoreductase (1,2-hydroxylating)
   2-Fluorobenzoate + H+ + NADH + O2 -> 2-Fluorocyclohexadiene-cis,cis-1,2-diol-1-carboxylate + NAD+  (cytoplasm)
   Genes: WP_004151769.1

2. 2-fluorobenzoate,NADH:oxygen oxidoreductase (1,2-hydroxylating)
   2-Fluorobenzoate + H+ + NADH + O2 -> 6-Fluorocyclohexadiene-cis,cis-1,2-diol-1-carboxylate + NAD+  (cytoplasm)
   Genes: WP_004151769.1

3. 3-fluorobenzoate,NADH:oxygen oxidoreductase (1,2-hydroxylating)
   3-Fluorobenzoate + H+ + NADH + O2 -> 3-Fluorocyclohexadiene-cis,cis-1,2-diol-1-carboxylate + NAD+  (cytoplasm)
   Genes: WP_004151769.1

4. 3-fluorocyclohexadiene-cis,cis-1,2-diol-1-carboxylate:NAD+oxidoreductase (decarboxylating)
   3-Fluorocyclohexadiene-cis,cis-1,2-diol-1-carboxylate + NAD+ -> 3-Fluorocatechol + CO2 + NADH  (cytoplasm)
   Genes: WP_002893888.1

5. 3-fluorobenzoate,NADH:oxygen oxidoreductase (1,2-hydroxylating)
   3-Fluorobenzoate + H+ + NADH + O2 -> 5-Fluorocyclohexadiene-cis,cis-1,2-diol-1-carboxylate + NAD+  (cytoplasm)
   Genes: WP_004151769.1

6. 5-Fluorocyclohexadiene-cis,cis-1,2-diol-1-carboxylate:NAD+oxidoreductase (decarboxylating)
   5-Fluorocyclohexadiene-cis,cis-1,2-diol-1-carboxylate + NAD+ <-> 4-Fluorocatechol + CO2 + NADH  (cytoplasm)
   Genes: WP_002893888.1

7. 4-fluorocyclohexadiene-cis,cis-1,2-diol-1-carboxylate:NAD+oxidoreductase (decarboxylating)
   4-Fluorocyclohexadiene-cis,cis-1,2-diol-1-carboxylate + NAD+ <-> 4-Fluorocatechol + CO2 + NADH  (cytoplasm)
   Genes: WP_002893888.1

8. 4-fluorobenzoate,NADH:oxygen oxidoreductase (1,2-hydroxylating)
   4-Fluorobenzoate + H+ + NADH + O2 -> 4-Fluorocyclohexadiene-cis,cis-1,2-diol-1-carboxylate + NAD+  (cytoplasm)
   Genes: WP_004151769.1

Genes: WP_004151769.1, WP_002893888.1

Subsystem: Fluorobenzoate degradation